AGORA2 Escherichia coli PA47: Pentose and glucuronate interconversions
Organism: Escherichia coli PA47
14 reactions and 14 genes.

reaction | equation | compartment | EC | gene rule | PMID
arabinose-5-phosphate isomerase | D-ribulose 5-phosphate(2-) ⇌ D-Arabinose 5-phosphate | cytosol | 5.3.1.13 | BC45_RS06165 | -
altronate hydrolase | D-Altronate → 2-Dehydro-3-deoxy-D-gluconate + Water | cytosol | 4.2.1.7 | BC45_RS06685 | -
2-dehydro-3-deoxygluconokinase | 2-Dehydro-3-deoxy-D-gluconate + ATP → 2-Dehydro-3-deoxy-D-gluconate 6-phosphate + ADP + proton | cytosol | 2.7.1.178, 2.7.1.45 | BC45_RS23790 | -
L-arabinose isomerase | L-arabinose ⇌ L-Ribulose | cytosol | 5.3.1.4 | BC45_RS22835 | -
glucuronate isomerase (D-glucuronate) | D-glucuronate ⇌ D-Fructuronate | cytosol | 5.3.1.12 | BC45_RS06680 | -
Mannonate oxidoreductase | D-Mannonate + Nicotinamide adenine dinucleotide ⇌ D-Fructuronate + proton + Nicotinamide adenine dinucleotide - reduced | cytosol | 1.1.1.57 | BC45_RS00520 or BC45_RS14555 | -
glucuronate isomerase (D-galacturonate) | D-Galacturonate ⇌ D-Tagaturonate | cytosol | 5.3.1.12 | BC45_RS06680 | -
tagaturonate reductase | D-Altronate + Nicotinamide adenine dinucleotide ⇌ proton + Nicotinamide adenine dinucleotide - reduced + D-Tagaturonate | cytosol | 1.1.1.58 | BC45_RS14675 | -
3-keto-L-gulonate 6-phosphate decarboxylase | 3-keto-L-gulonate-6-phosphate + proton → Carbon dioxide + L-Xylulose 5-phosphate | cytosol | 4.1.1.85 | BC45_RS07225 | -
L-ribulose-5-phosphate 3-epimerase | L-Ribulose 5-phosphate ⇌ L-Xylulose 5-phosphate | cytosol | 5.1.3.22, 5.-.-.- | 1005512.3.4051_38.peg | -
D-mannonate hydrolyase | D-Mannonate → 2-Dehydro-3-deoxy-D-gluconate + Water | cytosol | 4.2.1.8 | BC45_RS00525 | -
L-ribulose-phosphate 4-epimerase | L-Ribulose 5-phosphate ⇌ D-xylulose 5-phosphate(2-) | cytosol | 5.1.3.4 | BC45_RS22840 | -
Rhamnulokinase | ATP + L-xylulose ⇌ ADP + proton + L-Xylulose 1-phosphate | cytosol | 2.7.1.5 | BC45_RS02685 | -
xylose isomerase | aldehydo-D-xylose ⇌ D-xylulose | cytosol | 5.3.1.5 | BC45_RS23560 | -